173675.0 (lanl/friendlyNets): Lysine biosynthesis
Organism: Sphingopyxis witflariensis
12 reactions and 10 genes.
The model file names no subsystems; reactions are grouped by the subsystem or pathway that their identifiers have in BiGG, VMH, KEGG or MetaCyc, so a group may be only a fragment of its pathway.

- Pyruvate + L-Aspartate4-semialdehyde <=> (2S,4S)-4-Hydroxy-2,3,4,5-tetrahydrodipicolinate + H2O + H+ in the cytosol. L-aspartate-4-semialdehyde hydro-lyase [adding pyruvate and cyclizing; (2S,4S)-4-hydroxy-2,3,4,5-tetrahydrodipicolinate-forming] (EC 4.3.3.7), encoded by WP_088474338.1.
- H2O + NADP + tetrahydrodipicolinate <=> NADPH + H+ + (2S,4S)-4-Hydroxy-2,3,4,5-tetrahydrodipicolinate in the cytosol. 2,3,4,5-tetrahydrodipicolinate:NADP+ 4-oxidoreductase, encoded by WP_088472079.1.
- H2O + NAD + tetrahydrodipicolinate <=> NADH + H+ + (2S,4S)-4-Hydroxy-2,3,4,5-tetrahydrodipicolinate in the cytosol. 2,3,4,5-tetrahydrodipicolinate:NAD+ 4-oxidoreductase (EC 1.17.1.8), encoded by WP_088472079.1.
- L-2-Amino-6-oxopimelate => H2O + H+ + tetrahydrodipicolinate in the cytosol. rxn03012 (EC 3.5.99.-), no gene assigned.
- tetrahydrodipicolinate + H2O + Succinyl-CoA => N-Succinyl-L-2-amino-6-oxopimelate + CoA in the cytosol. Succinyl-CoA:2,3,4,5-tetrahydropyridine-2,6-dicarboxylate N-succinyltransferase (EC 2.3.1.117), encoded by WP_088473634.1.
- L-Glutamate + N-Succinyl-L-2-amino-6-oxopimelate => 2-Oxoglutarate + N-Succinyl-L-2,6-diaminopimelate in the cytosol. N-Succinyl-L-2,6-diaminoheptanedioate:2-oxoglutarate amino-transferase (EC 2.6.1.17), no gene assigned.
- N-Succinyl-L-2,6-diaminopimelate + H2O <=> Succinate + LL-2,6-Diaminopimelate in the cytosol. N-Succinyl-LL-2,6-diaminoheptanedioate amidohydrolase (EC 3.5.1.18), encoded by WP_088472049.1.
- LL-2,6-Diaminopimelate <=> meso-2,6-Diaminopimelate in the cytosol. LL-2,6-Diaminoheptanedioate 2-epimerase (EC 5.1.1.7), encoded by WP_088474066.1.
- UDP-N-acetylmuramoyl-L-alanyl-D-glutamate + ATP + meso-2,6-Diaminopimelate => ADP + Phosphate + H+ + UDP-N-acetylmuramoyl-L-alanyl-D-gamma-glutamyl-meso-2-6-diaminopimelate in the cytosol. UDP-N-acetylmuramoyl-L-alanyl-D-glutamate:(L)-meso-2,6-diaminoheptanedioate gamma-ligase (ADP-forming) (EC 6.3.2.13), encoded by WP_088471615.1.
- ATP + Ala-Ala + UDP-N-acetylmuramoyl-L-alanyl-D-gamma-glutamyl-meso-2-6-diaminopimelate => ADP + Phosphate + H+ + UDP-N-acetylmuramoyl-L-alanyl-D-glutamyl-6-carboxy-L-lysyl-D-alanyl- D-alanine in the cytosol. UDP-N-acetylmuramoyl-L-alanyl-D-glutamyl-meso-2,6-diaminoheptanedioate:D-alanyl-D-alanine ligase(ADP-forming) (EC 6.3.2.10, 6.3.2.15), encoded by WP_088471614.1.
- H+ + meso-2,6-Diaminopimelate => L-Lysine + CO2 in the cytosol. meso-2,6-diaminoheptanedioate carboxy-lyase (L-lysine-forming) (EC 4.1.1.20), encoded by WP_088473215.1 or WP_088472466.1 or WP_088471644.1.
- NADP + tetrahydrodipicolinate <=> NADPH + H+ + Dihydrodipicolinate in the cytosol. 2,3,4,5-Tetrahydrodipicolinate:NADP+ oxidoreductase (EC 1.3.1.26), encoded by WP_088472079.1.